One subsystem of Shewanella_sp__S8_bc8__testmultiplegenomes_RAST_fbamodel_SEED_model (TheMEMOLab/SalmonMicrobialGenomeAtlas_SMGA), a genome-scale metabolic model of Shewanella sp. S8: 6 reactions and 5 genes.
The model file names no subsystems; reactions are grouped by the subsystem or pathway that their identifiers have in BiGG, VMH, KEGG or MetaCyc, so a group may be only a fragment of its pathway.

reaction | equation | compartment | EC | gene rule | PMID
Biotin:CoA ligase (AMP-forming) | ATP + BIOT → PPi + Biotinyl-5-AMP | cytosol_0 | 6.2.1.11, 6.3.4.10, 6.3.4.11 | Shewanella_sp._S8_bc8__testmultiplegenomes.RAST.CDS.633 | -
Biotinyl-5'-AMP:apo-[carboxylase] ligase (AMP-forming) | Biotinyl-5-AMP + Apo-[carboxylase] ⇌ AMP + H+ + Holo-[carboxylase] | cytosol_0 | 6.3.4.10, 6.3.4.11, 6.3.4.15 | Shewanella_sp._S8_bc8__testmultiplegenomes.RAST.CDS.633 | -
6 Carboxyhexanoyl CoA L alanine C carboxyhexanoyltransferase decarboxylating | L-Alanine + H+ + Pimeloyl-CoA → CoA + CO2 + 8-Amino-7-oxononanoate | cytosol_0 | 2.3.1.47 | Shewanella_sp._S8_bc8__testmultiplegenomes.RAST.CDS.3575 | -
S-Adenosyl-L-methionine:8-amino-7-oxononanoate aminotransferase | S-Adenosyl-L-methionine + 8-Amino-7-oxononanoate ⇌ 7-8-Diaminononanoate + S-Adenosyl-4-methylthio-2-oxobutanoate | cytosol_0 | 2.6.1.62 | Shewanella_sp._S8_bc8__testmultiplegenomes.RAST.CDS.3577 | -
7,8-Diaminononanoate:carbon-dioxide cyclo-ligase | ATP + CO2 + 7-8-Diaminononanoate → ADP + Phosphate + 3 H+ + Dethiobiotin | cytosol_0 | 6.3.3.3 | Shewanella_sp._S8_bc8__testmultiplegenomes.RAST.CDS.3573 | -
pimelyl acyl carrier protein methyl ester hydrolase | H2O + O-[S-(6-methoxycarbonylhexanoyl)pantetheine-4'-phosphoryl]-L-serine(1-) residue ⇌ Methanol + 7-Hydroxy-7-oxoheptanoyl-[acyl-carrier protein] | cytosol_0 | 3.1.1.85 | Shewanella_sp._S8_bc8__testmultiplegenomes.RAST.CDS.1036 | -

Genes: Shewanella_sp._S8_bc8__testmultiplegenomes.RAST.CDS.633, Shewanella_sp._S8_bc8__testmultiplegenomes.RAST.CDS.3577, Shewanella_sp._S8_bc8__testmultiplegenomes.RAST.CDS.3573, Shewanella_sp._S8_bc8__testmultiplegenomes.RAST.CDS.3575, Shewanella_sp._S8_bc8__testmultiplegenomes.RAST.CDS.1036

Subsystem: Biotin metabolism